One subsystem of B_longum_NCC2705 (cumbof/muODE), a genome-scale metabolic model of an organism or community that the file does not name: 7 reactions and 4 genes.

1. ATP:L-aspartate 4-phosphotransferase, EC 2.7.2.4
   ATP + L-Aspartate <=> ADP + 4-Phospho-L-aspartate  (cytosol)

2. L-Aspartate-4-semialdehyde:NADP+ oxidoreductase (phosphorylating), EC 1.2.1.11
   Phosphate + NADP + L-Aspartate4-semialdehyde <=> H+ + NADPH + 4-Phospho-L-aspartate  (cytosol)
   Genes: NC_004307_2_1215

3. L-Aspartate-4-semialdehyde hydro-lyase (adding pyruvate and cyclizing), EC 4.3.3.7
   Pyruvate + L-Aspartate4-semialdehyde => H+ + H2O + (2S,4S)-4-Hydroxy-2,3,4,5-tetrahydrodipicolinate  (cytosol)
   Genes: NC_004307_2_890

4. 2,3,4,5-Tetrahydrodipicolinate:NAD+ oxidoreductase, EC 1.17.1.8
   H+ + NADH + (2S,4S)-4-Hydroxy-2,3,4,5-tetrahydrodipicolinate => H2O + NAD + tetrahydrodipicolinate  (cytosol)
   Genes: NC_004307_2_891

5. 2,3,4,5-Tetrahydrodipicolinate:NADP+ oxidoreductase, EC 1.17.1.8
   H+ + NADPH + (2S,4S)-4-Hydroxy-2,3,4,5-tetrahydrodipicolinate => H2O + NADP + tetrahydrodipicolinate  (cytosol)
   Genes: NC_004307_2_891

6. LL-2,6-Diaminoheptanedioate 2-epimerase, EC 5.1.1.7
   LL-2,6-Diaminopimelate <=> meso-2,6-Diaminopimelate  (cytosol)

7. meso-2,6-diaminoheptanedioate carboxy-lyase (L-lysine-forming), EC 4.1.1.20
   H+ + meso-2,6-Diaminopimelate => CO2 + L-Lysine  (cytosol)
   Genes: NC_004307_2_1529

Genes: NC_004307_2_1529, NC_004307_2_1215, NC_004307_2_890, NC_004307_2_891

Subsystem: L-lysine biosynthesis II